A KEGG organism pathway
Organism: Brevibacterium sp. JSBI002 (Prokaryotes > Bacteria > Actinomycetota > Brevibacterium)
The steps and any description are KEGG's general ones. This genome's genes are matched to them by orthology.
Only part of this genome's gene assignments is listed here.

## Reactions
- Isochorismate => 2-Succinyl-5-enolpyruvyl-6-hydroxy-3-cyclohexene-1-carboxylate. Isochorismate + 2-Oxoglutarate <=> 2-Succinyl-5-enolpyruvyl-6-hydroxy-3-cyclohexene-1-carboxylate + CO2 (R08165, EC 2.2.1.9). Catalysed by 2-succinyl-5-enolpyruvyl-6-hydroxy-3-cyclohexene-1-carboxylate synthase: menD (LJ362_04525).
- 2-Succinylbenzoate => 2-Succinylbenzoyl-CoA. ATP + 2-Succinylbenzoate + CoA <=> AMP + Diphosphate + 2-Succinylbenzoyl-CoA (R04030, EC 6.2.1.26). Catalysed by o-succinylbenzoate---CoA ligase: LJ362_04500.

Name of this pathway: Ubiquinone and other terpenoid-quinone biosynthesis - Brevibacterium sp. JSBI002
KEGG pathway brej00130
Class: Metabolism > Metabolism of cofactors and vitamins
